One subsystem of 638849.22 (emmamglass/ProbioticsAndWomensHealth), a genome-scale metabolic model of Pyramidobacter piscolens: 34 reactions and 10 genes.
The model file names no subsystems; reactions are grouped by the subsystem or pathway that their identifiers have in BiGG, VMH, KEGG or MetaCyc, so a group may be only a fragment of its pathway.
Gene identifiers with a prefix, such as tli:Tlie_1783, appear to be sequence matches in KEGG and can belong to other species.

reaction | equation | compartment | EC | gene rule | PMID
Fatty-Acyl-Acp Hydrolase (N-C8:0) | Octanoyl-ACP + H2O ⇌ octanoate + ACP + H+ | cytosol | 3.1.2.-, 3.1.2.14 | tli:Tlie_1783 | -
Fatty-Acyl-Acp Hydrolase (N-C10:0) | Decanoyl-ACP + H2O ⇌ Decanoate + H+ + ACP | cytosol | 3.1.2.-, 3.1.2.14 | tli:Tlie_1783 | -
3.1.2.21-RXN | Dodecanoyl-ACP + H2O ⇌ ddca + H+ + ACP | cytosol | 3.1.2.14, 3.1.2.21 | tli:Tlie_1783 | -
3-oxo-hexanoyl-[acyl-carrier protein] synthase | Butyryl-ACP + Malonyl-acyl-carrierprotein- ⇌ CO2 + 3-Oxohexanoyl-[acp] + ACP | cytosol | 2.3.1.179, 2.3.1.180, 2.3.1.41 | aco:Amico_1061 | -
3-Hydroxyhexanoyl-[Acyl-Carrier Protein] Reductase | D-3-Hydroxyhexanoyl-[acp] + NADP ⇌ 3-Oxohexanoyl-[acp] + NADPH | cytosol | 1.1.1.100, 2.3.1.85, 2.3.1.86 | tai:Taci_1097 or cdn:BN940_01441 or bts:Btus_3057 | -
3-oxoacyl-[acyl-carrier-protein] synthase | Myristoyl-ACP + Malonyl-acyl-carrierprotein- ⇌ CO2 + 3-oxohexadecanoyl-acp + ACP | cytosol | 2.3.1.179, 2.3.1.180, 2.3.1.41 | aco:Amico_1061 | -
(3R)-3-Hydroxypalmitoyl-[acyl-carrier-protein]:NADP+ oxidoreductase | R-3-hydroxypalmitoyl-acyl-carrierprotein- + NADP + 2 H+ ⇌ 3-oxohexadecanoyl-acp + NADPH | cytosol | 1.1.1.100, 2.3.1.85, 2.3.1.86 | tai:Taci_1097 or cdn:BN940_01441 or bts:Btus_3057 | -
3-oxo-decanoyl-[acyl-carrier protein] synthase | Octanoyl-ACP + Malonyl-acyl-carrierprotein- ⇌ CO2 + 3-oxodecanoyl-acp + ACP | cytosol | 2.3.1.179, 2.3.1.180, 2.3.1.41 | aco:Amico_1061 | -
(3R)-3-Hydroxydecanoyl-[acyl-carrier-protein]:NADP+ oxidoreductase | (R)-3-Hydroxydecanoyl-[acyl-carrier protein] + NADP ⇌ 3-oxodecanoyl-acp + NADPH + H+ | cytosol | 1.1.1.100, 2.3.1.85, 2.3.1.86 | tai:Taci_1097 or cdn:BN940_01441 or bts:Btus_3057 | -
Beta-Ketoacyl-Acp Synthetase | Dodecanoyl-ACP + Malonyl-acyl-carrierprotein- ⇌ CO2 + 3-oxotetradecanoyl-acp + ACP | cytosol | 2.3.1.179, 2.3.1.180, 2.3.1.41 | aco:Amico_1061 | -
3-Oxo-Meristoyl-[Acyl-Carrier Protein] Reductase | NADP + HMA ⇌ 3-oxotetradecanoyl-acp + NADPH | cytosol | 1.1.1.100, 2.3.1.85, 2.3.1.86 | tai:Taci_1097 or cdn:BN940_01441 or bts:Btus_3057 | -
3-oxo-octanoyl-[acyl-carrier protein] synthase | Hexanoyl-ACP + H+ + Malonyl-acyl-carrierprotein- ⇌ CO2 + 3-oxooctanoyl-acp + ACP | cytosol | 2.3.1.179, 2.3.1.180, 2.3.1.41 | aco:Amico_1061 | -
(3R)-3-Hydroxyoctanoyl-[acyl-carrier-protein]:NADP+ oxidoreductase | (R)-3-Hydroxyoctanoyl-[acyl-carrier protein] + NADP ⇌ 3-oxooctanoyl-acp + NADPH + H+ | cytosol | 1.1.1.100, 2.3.1.85, 2.3.1.86 | tai:Taci_1097 or cdn:BN940_01441 or bts:Btus_3057 | -
Acetoacetyl-[Acyl-Carrier Protein] Synthase | Malonyl-acyl-carrierprotein- + Acetyl-ACP ⇌ CO2 + Acetoacetyl-ACP + ACP | cytosol | 2.3.1.179, 2.3.1.180, 2.3.1.41 | aco:Amico_1061 | -
(3R)-3-Hydroxybutanoyl-[acyl-carrier protein]:NADP+ oxidoreductase | (R)-3-Hydroxybutanoyl-[acyl-carrier protein] + NADP ⇌ Acetoacetyl-ACP + NADPH | cytosol | 1.1.1.100, 2.3.1.85, 2.3.1.86 | tai:Taci_1097 or cdn:BN940_01441 or bts:Btus_3057 | -
3-oxo-dodecanoyl-[acyl-carrier protein] synthase | Decanoyl-ACP + Malonyl-acyl-carrierprotein- ⇌ CO2 + 3-oxododecanoyl-acp + ACP | cytosol | 2.3.1.179, 2.3.1.180, 2.3.1.41 | aco:Amico_1061 | -
3-Oxo-Dodecanoyl-[Acyl-Carrier Protein] Reductase | D-3-Hydroxydodecanoyl-[acp] + NADP ⇌ 3-oxododecanoyl-acp + NADPH | cytosol | 1.1.1.100, 2.3.1.85, 2.3.1.86 | tai:Taci_1097 or cdn:BN940_01441 or bts:Btus_3057 | -
3-Oxoacyl-[Acyl-Carrier-Protein] Synthase Homolog | hexadecanoyl-acp + H+ + Malonyl-acyl-carrierprotein- ⇌ 3-Oxostearoyl-[acp] + CO2 + ACP | cytosol | 2.3.1.-, 2.3.1.179, 2.3.1.41 | aco:Amico_1061 | -
FabD | H+ + Malonyl-CoA + ACP ⇌ CoA + Malonyl-acyl-carrierprotein- | cytosol | 2.3.1.39, 2.3.1.85, 2.3.1.86 | aco:Amico_1064 | -
Acyl-Coenzyme A Ligase | Palmitate + ATP + CoA → Palmitoyl-CoA + PPi + AMP + H+ | cytosol | 6.2.1.3 | bgm:CAL15_20670 or aco:Amico_0376 | -
Fatty-Acid Synthase | (R)-3-Hydroxyoctanoyl-[acyl-carrier protein] ⇌ (2E)-Octenoyl-[acp] + H2O | cytosol | 2.3.1.85, 2.3.1.86, 4.2.1.58 | mas:Mahau_0277 | -
Trans Oct-2-Enoyl-[Acp] Reductase | NAD + Octanoyl-ACP ⇌ NADH + H+ + (2E)-Octenoyl-[acp] | cytosol | 1.3.1.9, 2.3.1.86 | sbr:SY1_06770 | -
Fatty-Acid Synthase | D-3-Hydroxyhexanoyl-[acp] ⇌ (2E)-Hexenoyl-[acp] + H2O | cytosol | 2.3.1.85, 2.3.1.86, 4.2.1.58 | mas:Mahau_0277 | -
Trans Hex-2-Enoyl-[Acp]-Reductase | NAD + Hexanoyl-ACP ⇌ NADH + H+ + (2E)-Hexenoyl-[acp] | cytosol | 1.3.1.9, 2.3.1.86 | sbr:SY1_06770 | -
Fatty-Acid Synthase | (R)-3-Hydroxydecanoyl-[acyl-carrier protein] ⇌ (2E)-Decenoyl-[acp] + H2O + H+ | cytosol | 2.3.1.85, 2.3.1.86, 4.2.1.58 | mas:Mahau_0277 | -
2enoyl-acp reductase (c10:0) | NAD + Decanoyl-ACP ⇌ NADH + 2 H+ + (2E)-Decenoyl-[acp] | cytosol | 1.3.1.9, 2.3.1.86 | sbr:SY1_06770 | -
Crotonoyl-[Acyl-Carrier-Protein] Hydratase | (R)-3-Hydroxybutanoyl-[acyl-carrier protein] ⇌ But-2-enoyl-[acyl-carrier protein] + H2O | cytosol | 4.2.1.58 | mas:Mahau_0277 | -
2enoyl-acp reductase (c4:0) | NAD + Butyryl-ACP ⇌ NADH + 2 H+ + But-2-enoyl-[acyl-carrier protein] | cytosol | 1.3.1.9, 2.3.1.86 | sbr:SY1_06770 | -
Fatty-Acid Synthase | D-3-Hydroxydodecanoyl-[acp] ⇌ (2E)-Dodecenoyl-[acp] + H2O | cytosol | 2.3.1.85, 2.3.1.86, 4.2.1.58 | mas:Mahau_0277 | -
Trans Dodec-2-Enoyl-[Acp] Reductase | NAD + Dodecanoyl-ACP ⇌ NADH + 2 H+ + (2E)-Dodecenoyl-[acp] | cytosol | 1.3.1.9, 2.3.1.86 | sbr:SY1_06770 | -
Fatty-Acid Synthase | HMA ⇌ (2E)-Tetradecenoyl-[acp] + H2O | cytosol | 2.3.1.85, 2.3.1.86, 4.2.1.59 | mas:Mahau_0277 | -
C-acyltransferase(decarboxylating, oxoacyl- and enoyl-reducing) | NAD + Myristoyl-ACP ⇌ NADH + 2 H+ + (2E)-Tetradecenoyl-[acp] | cytosol | 1.3.1.9, 2.3.1.86 | sbr:SY1_06770 | -
Fatty-Acid Synthase | 2 H+ + R-3-hydroxypalmitoyl-acyl-carrierprotein- ⇌ (2E)-Hexadecenoyl-[acp] + H2O | cytosol | 2.3.1.85, 2.3.1.86, 4.2.1.61 | mas:Mahau_0277 | -
2enoyl-acp reductase (c16:0) | NAD + hexadecanoyl-acp ⇌ NADH + H+ + (2E)-Hexadecenoyl-[acp] | cytosol | 1.3.1.9, 2.3.1.86 | sbr:SY1_06770 | -

Genes: tli:Tlie_1783, tai:Taci_1097, cdn:BN940_01441, bts:Btus_3057, bgm:CAL15_20670, aco:Amico_0376, mas:Mahau_0277, aco:Amico_1061, aco:Amico_1064, sbr:SY1_06770

Subsystem: Fatty acid biosynthesis